One subsystem of AGORA 1.03 Brochothrix thermosphacta DSM 20171 = FSL F6-1036, a genome-scale metabolic model of Brochothrix thermosphacta DSM 20171 = FSL F6-1036: 4 reactions and 4 genes.

1. acetolactate decarboxylase, EC 4.1.1.5
   (S)-2-Acetolactate + H+ → (R)-Acetoin + CO2  (cytosol)
   Genes: g.240107.CDS.40

2. acetoin dehydrogenase complex
   (R)-Acetoin + CoA + NAD+ ⇌ acetaldehyde + Acetyl-CoA + H+ + NADH  (cytosol)

3. Butyrate kinase, reversible, EC 2.7.2.7
   ATP + butyrate ⇌ ADP + Butanoyl phosphate  (cytosol)
   Genes: g.240107.CDS.506 or g.240107.CDS.1816

4. (S,S)-Butane-2,3-diol:NAD+ oxidoreductase
   (S,S)-2,3-Butanediol + NAD+ ⇌ (S)-Acetoin + H+ + NADH  (cytosol)
   Genes: g.240107.CDS.302

Subsystem: Butanoate metabolism